Cardiolipin Biosynthesis CL(a-13:0/i-16:0/i-13:0/i-14:0) (SMP0046678, PW047584)

Organism: Homo sapiens
Category: Disease

Description:
Cardiolipin (CL) is an important component of the inner mitochondrial membrane where it constitutes about 20% of the total lipid composition. It is essential for the optimal function of numerous enzymes that are involved in mitochondrial energy metabolism. (Wikipedia) Cardiolipin biosynthesis occurs mainly in the mitochondria, but there also exists an alternative synthesis route for CDP-diacylglycerol that takes place in the endoplasmic reticulum. This second route may supplement this pathway. All membrane-localized enzymes are coloured dark green in the image. First, dihydroxyacetone phosphate (or glycerone phosphate) from glycolysis is used by the cytosolic enzyme glycerol-3-phosphate dehydrogenase [NAD(+)] to synthesize sn-glycerol 3-phosphate. Second, the mitochondrial outer membrane enzyme glycerol-3-phosphate acyltransferase esterifies an acyl-group to the sn-1 position of sn-glycerol 3-phosphate to form 1-acyl-sn-glycerol 3-phosphate (lysophosphatidic acid or LPA). Third, the enzyme 1-acyl-sn-glycerol-3-phosphate acyltransferase converts LPA into phosphatidic acid (PA or 1,2-diacyl-sn-glycerol 3-phosphate) by esterifying an acyl-group to the sn-2 position of the glycerol backbone. PA is then transferred to the inner mitochondrial membrane to continue cardiolipin synthesis. Fourth, magnesium-dependent phosphatidate cytidylyltransferase catalyzes the conversion of PA into CDP-diacylglycerol. Fifth, CDP-diacylglycerol--glycerol-3-phosphate 3-phosphatidyltransferase synthesizes phosphatidylglycerophosphate (PGP). Sixth, phosphatidylglycerophosphatase and protein-tyrosine phosphatase dephosphorylates PGP to form phosphatidylglycerol (PG). Last, cardiolipin synthase catalyzes the synthesis of cardiolipin by transferring a phosphatidyl group from a second CDP-diacylglycerol to PG. It requires a divalent metal cation cofactor. Newly synthesized cardiolipins undergo remodeling, a process carried out by the enzyme tafazzin. A mutated tafazzin gene disrupts this post-synthetic remodeling and causes Barth syndrome (BTHS), an X-linked human disease (PMID: 16973164). BTHS patients seem to lack acyl specificity and consequently, many potential cardiolipin species can exist (PMID: 16226238).

Steps:
1. NADH + Dihydroxyacetone phosphate + Hydrogen Ion => NAD + Glycerol 3-phosphate; enzyme: Glycerol-3-phosphate dehydrogenase [NAD(+)], cytoplasmic (GPD1)
2. Anteisotridecanoyl-CoA + Glycerol 3-phosphate => Coenzyme A + LPA(a-13:0/0:0); enzyme: Glycerol-3-phosphate acyltransferase 1, mitochondrial (GPAM)
3. Isohexadecanoyl-CoA + LPA(a-13:0/0:0) => Coenzyme A + PA(a-13:0/i-16:0); enzyme: 1-acyl-sn-glycerol-3-phosphate acyltransferase epsilon (AGPAT5)
4. Cytidine triphosphate + PA(a-13:0/i-16:0) => CDP-DG(a-13:0/i-16:0) + Pyrophosphate; enzyme: Phosphatidate cytidylyltransferase 2 (CDS2); EC 2.7.7.41
5. CDP-DG(a-13:0/i-16:0) + Glycerol 3-phosphate => Cytidine monophosphate + PGP(a-13:0/i-16:0); enzyme: CDP-diacylglycerol--glycerol-3-phosphate 3-phosphatidyltransferase, mitochondrial (PGS1); EC 2.7.8.5
6. Water + PGP(a-13:0/i-16:0) => Phosphate + PG(a-13:0/i-16:0); enzyme: Phosphatidylglycerophosphatase and protein-tyrosine phosphatase 1 (PTPMT1)
7. CDP-DG(i-13:0/i-14:0) + PG(a-13:0/i-16:0) => Cytidine monophosphate + CL(a-13:0/i-16:0/i-13:0/i-14:0); enzyme: Cardiolipin synthase (CRLS1)

Linked pathways:
Glycolysis via Dihydroxyacetone phosphate

Proteins:
Phosphatidate cytidylyltransferase 2 (CDS2, O95674); Cardiolipin synthase (CRLS1, Q9UJA2); CDP-diacylglycerol--glycerol-3-phosphate 3-phosphatidyltransferase, mitochondrial (PGS1, Q32NB8); Glycerol-3-phosphate acyltransferase 1, mitochondrial (GPAM, Q9HCL2); Glycerol-3-phosphate dehydrogenase [NAD(+)], cytoplasmic (GPD1, P21695); Phosphatidylglycerophosphatase and protein-tyrosine phosphatase 1 (PTPMT1, Q8WUK0); 1-acyl-sn-glycerol-3-phosphate acyltransferase epsilon (AGPAT5, Q9NUQ2)

Metabolites:
Anteisotridecanoyl-CoA; CDP-DG(a-13:0/i-16:0); CDP-DG(i-13:0/i-14:0); CL(a-13:0/i-16:0/i-13:0/i-14:0); Coenzyme A; Cytidine monophosphate; Cytidine triphosphate; Dihydroxyacetone phosphate; Glycerol 3-phosphate; Hydrogen Ion; Isohexadecanoyl-CoA; LPA(a-13:0/0:0); NAD; NADH; PA(a-13:0/i-16:0); PG(a-13:0/i-16:0); PGP(a-13:0/i-16:0); Phosphate; Pyrophosphate; Water

References:
PMID 16678169, PMID 21173190, PMID 22409430, PMID 18238778, PMID 16460752, PMID 24549054, PMID 7772607, PMID 14702039, PMID 17974005